One subsystem of Caulobacter crescentus CB15 (ModelSEED/ProjectNotebooks), a genome-scale metabolic model of Caulobacter vibrioides CB15: 4 reactions and 4 genes.
The model file names no subsystems; reactions are grouped by the subsystem or pathway that their identifiers have in BiGG, VMH, KEGG or MetaCyc, so a group may be only a fragment of its pathway.

- Glycerophosphocholine + H2O <-> Glycerol-3-phosphate + Choline in the cytosol. sn-Glycero-3-phosphocholine glycerophosphohydrolase (EC 3.1.4.2, 3.1.4.46), encoded by peg_3146 or peg_3246 or peg_2140.
- H2O + Glycerophosphoethanolamine <-> Glycerol-3-phosphate + Aminoethanol in the cytosol. sn-Glycero-3-phosphoethanolamine glycerophosphohydrolase (EC 3.1.4.2, 3.1.4.46), encoded by peg_3146 or peg_3246 or peg_2140.
- Glycerol-3-phosphate + NADP <-> NADPH + H+ + Glycerone-phosphate in the cytosol. sn-Glycerol-3-phosphate:NADP+ 2-oxidoreductase (EC 1.1.1.94), encoded by peg_69.
- Glycerol-3-phosphate + NAD <-> NADH + H+ + Glycerone-phosphate in the cytosol. sn-Glycerol-3-phosphate:NAD+ 2-oxidoreductase (EC 1.1.1.8, 1.1.1.94), encoded by peg_69.

Subsystem: Glycerophospholipid metabolism